Biosynthesis of amino acids - Paenibacillus polymyxa E681
KEGG pathway ppy01230
Organism: Paenibacillus polymyxa E681 (Prokaryotes > Bacteria > Bacilli > Paenibacillus)
Projected from a reference pathway through KEGG orthologs, so not all of it need apply to this organism.
Class: Pathway map

Valine/isoleucine biosynthesis, pyruvate => valine / 2-oxobutanoate => isoleucine (module M00019, complete in this genome):
Step 1: Pyruvate => (S)-2-Acetolactate. (S)-2-Acetolactate + CO2 <=> 2 Pyruvate (R00226, EC 2.2.1.6). Catalysed by acetolactate synthase I/II/III large subunit: fusD (PPE_00080), PPE_01370, PPE_02046; acetolactate synthase I/III small subunit: PPE_01371.
Step 2: (S)-2-Acetolactate <=> 3-Hydroxy-3-methyl-2-oxobutanoic acid (R05071, EC 1.1.1.86). Catalysed by ketol-acid reductoisomerase: PPE_01372.
Step 3: 3-Hydroxy-3-methyl-2-oxobutanoic acid => (R)-2,3-Dihydroxy-3-methylbutanoate. (R)-2,3-Dihydroxy-3-methylbutanoate + NADP+ <=> 3-Hydroxy-3-methyl-2-oxobutanoic acid + NADPH + H+ (R04440, EC 1.1.1.86). Catalysed by ketol-acid reductoisomerase: PPE_01372.
* Alternative to steps 2-3: (S)-2-Acetolactate => (R)-2,3-Dihydroxy-3-methylbutanoate. (R)-2,3-Dihydroxy-3-methylbutanoate + NADP+ <=> (S)-2-Acetolactate + NADPH + H+ (R04439, EC 1.1.1.86). Catalysed by ketol-acid reductoisomerase: PPE_01372.
Step 4: (R)-2,3-Dihydroxy-3-methylbutanoate => 3-Methyl-2-oxobutanoic acid. (R)-2,3-Dihydroxy-3-methylbutanoate <=> 3-Methyl-2-oxobutanoic acid + H2O (R04441, EC 4.2.1.9). Catalysed by dihydroxy-acid dehydratase: PPE_03565.
Step 5: 3-Methyl-2-oxobutanoic acid <=> L-Valine. L-Valine + 2-Oxoglutarate <=> 3-Methyl-2-oxobutanoic acid + L-Glutamate (R01214, EC 2.6.1.42). Catalysed by branched-chain amino acid aminotransferase: PPE_03649.
Step 6: New starting compound: 2-Oxobutanoate => (S)-2-Aceto-2-hydroxybutanoate. Pyruvate + 2-Oxobutanoate <=> (S)-2-Aceto-2-hydroxybutanoate + CO2 (R08648, EC 2.2.1.6). Catalysed by acetolactate synthase I/II/III large subunit: fusD, PPE_01370, PPE_02046; acetolactate synthase I/III small subunit: PPE_01371.
Step 7: (S)-2-Aceto-2-hydroxybutanoate <=> (R)-3-Hydroxy-3-methyl-2-oxopentanoate (R05069, EC 1.1.1.86). Catalysed by ketol-acid reductoisomerase: PPE_01372.
Step 8: (R)-3-Hydroxy-3-methyl-2-oxopentanoate => (R)-2,3-Dihydroxy-3-methylpentanoate. (R)-2,3-Dihydroxy-3-methylpentanoate + NADP+ <=> (R)-3-Hydroxy-3-methyl-2-oxopentanoate + NADPH + H+ (R05068, EC 1.1.1.86). Catalysed by ketol-acid reductoisomerase: PPE_01372.
Step 9: (R)-2,3-Dihydroxy-3-methylpentanoate => (S)-3-Methyl-2-oxopentanoic acid. (R)-2,3-Dihydroxy-3-methylpentanoate <=> (S)-3-Methyl-2-oxopentanoic acid + H2O (R05070, EC 4.2.1.9). Catalysed by dihydroxy-acid dehydratase: PPE_03565.
Step 10: (S)-3-Methyl-2-oxopentanoic acid <=> L-Isoleucine. L-Isoleucine + 2-Oxoglutarate <=> (S)-3-Methyl-2-oxopentanoic acid + L-Glutamate (R02199, EC 2.6.1.42). Catalysed by branched-chain amino acid aminotransferase: PPE_03649.

Lysine biosynthesis, acetyl-DAP pathway, aspartate => lysine (module M00525, complete in this genome):
Step 1: L-Aspartate => 4-Phospho-L-aspartate. ATP + L-Aspartate <=> ADP + 4-Phospho-L-aspartate (R00480, EC 2.7.2.4). Catalysed by aspartate kinase: PPE_01944, PPE_02857.
Step 2: 4-Phospho-L-aspartate => L-Aspartate 4-semialdehyde. L-Aspartate 4-semialdehyde + Orthophosphate + NADP+ <=> 4-Phospho-L-aspartate + NADPH + H+ (R02291, EC 1.2.1.11). Catalysed by aspartate-semialdehyde dehydrogenase: PPE_01943.
Step 3: L-Aspartate 4-semialdehyde => (2S,4S)-4-Hydroxy-2,3,4,5-tetrahydrodipicolinate. L-Aspartate 4-semialdehyde + Pyruvate <=> (2S,4S)-4-Hydroxy-2,3,4,5-tetrahydrodipicolinate + H2O (R10147, EC 4.3.3.7). Catalysed by 4-hydroxy-tetrahydrodipicolinate synthase: PPE_01945, PPE_02370.
Step 4: (2S,4S)-4-Hydroxy-2,3,4,5-tetrahydrodipicolinate => 2,3,4,5-Tetrahydrodipicolinate. 2,3,4,5-Tetrahydrodipicolinate + NAD+ + H2O <=> (2S,4S)-4-Hydroxy-2,3,4,5-tetrahydrodipicolinate + NADH + H+ (R04198, EC 1.17.1.8). Catalysed by 4-hydroxy-tetrahydrodipicolinate reductase: PPE_02719. Alternatively: 2,3,4,5-Tetrahydrodipicolinate + NADP+ + H2O <=> (2S,4S)-4-Hydroxy-2,3,4,5-tetrahydrodipicolinate + NADPH + H+ (R04199, EC 1.17.1.8). Catalysed by 4-hydroxy-tetrahydrodipicolinate reductase: PPE_02719.
Step 5: 2,3,4,5-Tetrahydrodipicolinate => N-Acetyl-L-2-amino-6-oxopimelate. 2,3,4,5-Tetrahydrodipicolinate + Acetyl-CoA + H2O <=> N-Acetyl-L-2-amino-6-oxopimelate + CoA (R04364, EC 2.3.1.89). Catalysed by tetrahydrodipicolinate N-acetyltransferase: PPE_03303.
Step 6: N-Acetyl-L-2-amino-6-oxopimelate => N6-Acetyl-LL-2,6-diaminoheptanedioate. N6-Acetyl-LL-2,6-diaminoheptanedioate + 2-Oxoglutarate <=> N-Acetyl-L-2-amino-6-oxopimelate + L-Glutamate (R04467, EC 2.6.1.-). Catalysed by aminotransferase: PPE_03297.
Step 7: N6-Acetyl-LL-2,6-diaminoheptanedioate => LL-2,6-Diaminoheptanedioate. N6-Acetyl-LL-2,6-diaminoheptanedioate + H2O <=> Acetate + LL-2,6-Diaminoheptanedioate (R02733, EC 3.5.1.47). Catalysed by N-acetyldiaminopimelate deacetylase: PPE_03302.
Step 8: LL-2,6-Diaminoheptanedioate <=> meso-2,6-Diaminoheptanedioate (R02735, EC 5.1.1.7). Catalysed by diaminopimelate epimerase: PPE_02928.
Step 9: meso-2,6-Diaminoheptanedioate => L-Lysine. meso-2,6-Diaminoheptanedioate <=> L-Lysine + CO2 (R00451, EC 4.1.1.20). Catalysed by diaminopimelate decarboxylase: PPE_02801, PPE_03772.

Methionine biosynthesis, aspartate => homoserine => methionine (module M00017, complete in this genome):
Step 1: L-Aspartate => 4-Phospho-L-aspartate. Reaction R00480 (PPE_01944, PPE_02857), as in step 1 of module M00525.
Step 2: 4-Phospho-L-aspartate => L-Aspartate 4-semialdehyde. Reaction R02291 (PPE_01943), as in step 2 of module M00525.
Step 3: L-Aspartate 4-semialdehyde => L-Homoserine. L-Homoserine + NAD+ <=> L-Aspartate 4-semialdehyde + NADH + H+ (R01773, EC 1.1.1.3). Catalysed by homoserine dehydrogenase: PPE_03652. Alternatively: L-Homoserine + NADP+ <=> L-Aspartate 4-semialdehyde + NADPH + H+ (R01775, EC 1.1.1.3). Catalysed by homoserine dehydrogenase: PPE_03652.
Step 4: L-Homoserine => O-Succinyl-L-homoserine. Succinyl-CoA + L-Homoserine <=> CoA + O-Succinyl-L-homoserine (R01777, EC 2.3.1.46). Catalysed by homoserine O-succinyltransferase/O-acetyltransferase: PPE_01406.
Step 5: O-Succinyl-L-homoserine => L-Cystathionine. O-Succinyl-L-homoserine + L-Cysteine <=> L-Cystathionine + Succinate (R03260, EC 2.5.1.48). Catalysed by cystathionine gamma-synthase: PPE_01407.
Step 6: From the product of step 3: L-Homoserine => O-Phospho-L-homoserine. ATP + L-Homoserine <=> ADP + O-Phospho-L-homoserine (R01771, EC 2.7.1.39). Catalysed by homoserine kinase: PPE_03651.
Step 7: O-Phospho-L-homoserine => L-Cystathionine. Reaction R13363. No gene is listed for this step.
Step 8: L-Cystathionine => L-Homocysteine. L-Cystathionine + H2O <=> L-Homocysteine + Ammonia + Pyruvate (R01286, EC 4.4.1.13). Catalysed by cysteine-S-conjugate beta-lyase: PPE_01408.
Step 9: L-Homocysteine => L-Methionine. 5-Methyltetrahydrofolate + L-Homocysteine <=> Tetrahydrofolate + L-Methionine (R00946, EC 2.1.1.13). Catalysed by 5-methyltetrahydrofolate--homocysteine methyltransferase: PPE_02562; methionine synthase / methylenetetrahydrofolate reductase (NADH): PPE_02925. Alternatively: 5-Methyltetrahydropteroyltri-L-glutamate + L-Homocysteine <=> Tetrahydropteroyltri-L-glutamate + L-Methionine (R04405, EC 2.1.1.14). Catalysed by 5-methyltetrahydropteroyltriglutamate--homocysteine methyltransferase: PPE_04575.

Histidine biosynthesis, PRPP => histidine (module M00026, complete in this genome):
Step 1: 5-Phospho-alpha-D-ribose 1-diphosphate => 1-(5-Phospho-D-ribosyl)-ATP. 1-(5-Phospho-D-ribosyl)-ATP + Diphosphate <=> ATP + 5-Phospho-alpha-D-ribose 1-diphosphate (R01071, EC 2.4.2.17). Catalysed by ATP phosphoribosyltransferase: hisG (PPE_00174); ATP phosphoribosyltransferase regulatory subunit: PPE_00173.
Step 2: 1-(5-Phospho-D-ribosyl)-ATP => Phosphoribosyl-AMP. 1-(5-Phospho-D-ribosyl)-ATP + H2O <=> Phosphoribosyl-AMP + Diphosphate (R04035, EC 3.6.1.31). Catalysed by phosphoribosyl-AMP cyclohydrolase / phosphoribosyl-ATP pyrophosphohydrolase: PPE_00180.
Step 3: Phosphoribosyl-AMP => 5-(5-Phospho-D-ribosylaminoformimino)-1-(5-phosphoribosyl)-imidazole-4-carboxamide. Phosphoribosyl-AMP + H2O <=> 5-(5-Phospho-D-ribosylaminoformimino)-1-(5-phosphoribosyl)-imidazole-4-carboxamide (R04037, EC 3.5.4.19). Catalysed by phosphoribosyl-AMP cyclohydrolase / phosphoribosyl-ATP pyrophosphohydrolase: PPE_00180.
Step 4: 5-(5-Phospho-D-ribosylaminoformimino)-1-(5-phosphoribosyl)-imidazole-4-carboxamide <=> N-(5'-Phospho-D-1'-ribulosylformimino)-5-amino-1-(5''-phospho-D-ribosyl)-4-imidazolecarboxamide (R04640, EC 5.3.1.16). Catalysed by phosphoribosylformimino-5-aminoimidazole carboxamide ribotide isomerase: PPE_00178.
Step 5: N-(5'-Phospho-D-1'-ribulosylformimino)-5-amino-1-(5''-phospho-D-ribosyl)-4-imidazolecarboxamide => D-erythro-1-(Imidazol-4-yl)glycerol 3-phosphate. N-(5'-Phospho-D-1'-ribulosylformimino)-5-amino-1-(5''-phospho-D-ribosyl)-4-imidazolecarboxamide + L-Glutamine <=> D-erythro-1-(Imidazol-4-yl)glycerol 3-phosphate + 1-(5'-Phosphoribosyl)-5-amino-4-imidazolecarboxamide + L-Glutamate (R04558, EC 4.3.2.10). Catalysed by imidazole glycerol-phosphate synthase subunit HisF: PPE_00179; imidazole glycerol-phosphate synthase subunit HisH: hisH (PPE_00177).
Step 6: D-erythro-1-(Imidazol-4-yl)glycerol 3-phosphate => 3-(Imidazol-4-yl)-2-oxopropyl phosphate. D-erythro-1-(Imidazol-4-yl)glycerol 3-phosphate <=> 3-(Imidazol-4-yl)-2-oxopropyl phosphate + H2O (R03457, EC 4.2.1.19). Catalysed by imidazoleglycerol-phosphate dehydratase: PPE_00176.
Step 7: 3-(Imidazol-4-yl)-2-oxopropyl phosphate => L-Histidinol phosphate. L-Histidinol phosphate + 2-Oxoglutarate <=> 3-(Imidazol-4-yl)-2-oxopropyl phosphate + L-Glutamate (R03243, EC 2.6.1.9). Catalysed by histidinol-phosphate aminotransferase: PPE_02735.
Step 8: L-Histidinol phosphate => L-Histidinol. L-Histidinol phosphate + H2O <=> L-Histidinol + Orthophosphate (R03013, EC 3.1.3.15). Catalysed by histidinol-phosphatase (PHP family): PPE_00181, PPE_03858.
Step 9: L-Histidinol => L-Histidinal. L-Histidinol + NAD+ <=> L-Histidinal + NADH + H+ (R03012, EC 1.1.1.23). Catalysed by histidinol dehydrogenase: PPE_00175.
Step 10: L-Histidinal => L-Histidine. L-Histidinal + H2O + NAD+ <=> L-Histidine + NADH + H+ (R01163, EC 1.1.1.23). Catalysed by histidinol dehydrogenase: PPE_00175.

Shikimate pathway, phosphoenolpyruvate + erythrose-4P => chorismate (module M00022, complete in this genome):
Step 1: Phosphoenolpyruvate + D-Erythrose 4-phosphate => 2-Dehydro-3-deoxy-D-arabino-heptonate 7-phosphate. Phosphoenolpyruvate + D-Erythrose 4-phosphate + H2O <=> 2-Dehydro-3-deoxy-D-arabino-heptonate 7-phosphate + Orthophosphate (R01826, EC 2.5.1.54). Catalysed by 3-deoxy-7-phosphoheptulonate synthase: PPE_01421; 3-deoxy-7-phosphoheptulonate synthase / chorismate mutase: PPE_01034.
Step 2: 2-Dehydro-3-deoxy-D-arabino-heptonate 7-phosphate => 3-Dehydroquinate. 2-Dehydro-3-deoxy-D-arabino-heptonate 7-phosphate <=> 3-Dehydroquinate + Orthophosphate (R03083, EC 4.2.3.4). Catalysed by 3-dehydroquinate synthase: PPE_02743.
Step 3: 3-Dehydroquinate => 3-Dehydroshikimate. 3-Dehydroquinate <=> 3-Dehydroshikimate + H2O (R03084, EC 4.2.1.10). Catalysed by 3-dehydroquinate dehydratase I: PPE_00897.
Step 4: 3-Dehydroshikimate => Shikimate. Shikimate + NADP+ <=> 3-Dehydroshikimate + NADPH + H+ (R02413, EC 1.1.1.25). Catalysed by shikimate dehydrogenase: PPE_03242.
Step 5: Shikimate => Shikimate 3-phosphate. ATP + Shikimate <=> ADP + Shikimate 3-phosphate (R02412, EC 2.7.1.71). Catalysed by shikimate kinase: PPE_00898.
Step 6: Shikimate 3-phosphate => 5-O-(1-Carboxyvinyl)-3-phosphoshikimate. Phosphoenolpyruvate + Shikimate 3-phosphate <=> Orthophosphate + 5-O-(1-Carboxyvinyl)-3-phosphoshikimate (R03460, EC 2.5.1.19). Catalysed by 3-phosphoshikimate 1-carboxyvinyltransferase: PPE_02964.
Step 7: 5-O-(1-Carboxyvinyl)-3-phosphoshikimate => Chorismate. 5-O-(1-Carboxyvinyl)-3-phosphoshikimate <=> Chorismate + Orthophosphate (R01714, EC 4.2.3.5). Catalysed by chorismate synthase: PPE_02744.

Glycolysis, core module involving three-carbon compounds (module M00002, complete in this genome):
Step 1: Glycerone phosphate <=> D-Glyceraldehyde 3-phosphate. D-Glyceraldehyde 3-phosphate <=> Glycerone phosphate (R01015, EC 5.3.1.1). Catalysed by triosephosphate isomerase (TIM): tpiA (PPE_00197).
Step 2: D-Glyceraldehyde 3-phosphate <=> 3-Phospho-D-glyceroyl phosphate. D-Glyceraldehyde 3-phosphate + Orthophosphate + NAD+ <=> 3-Phospho-D-glyceroyl phosphate + NADH + H+ (R01061, EC 1.2.1.12). Catalysed by glyceraldehyde 3-phosphate dehydrogenase (phosphorylating): PPE_00195.
Step 3: 3-Phospho-D-glyceroyl phosphate <=> 3-Phospho-D-glycerate. ATP + 3-Phospho-D-glycerate <=> ADP + 3-Phospho-D-glyceroyl phosphate (R01512, EC 2.7.2.3). Catalysed by phosphoglycerate kinase: pgk (PPE_00196).
Step 4: 3-Phospho-D-glycerate <=> 2-Phospho-D-glycerate. 2-Phospho-D-glycerate <=> 3-Phospho-D-glycerate (R01518, EC 5.4.2.11, 5.4.2.12). Catalysed by 2,3-bisphosphoglycerate-dependent phosphoglycerate mutase: PPE_00112, gpmA (PPE_04664); 2,3-bisphosphoglycerate-independent phosphoglycerate mutase: PPE_00198.
Step 5: 2-Phospho-D-glycerate <=> Phosphoenolpyruvate. 2-Phospho-D-glycerate <=> Phosphoenolpyruvate + H2O (R00658, EC 4.2.1.11). Catalysed by enolase 1/2/3: eno (PPE_00199).
Step 6: Phosphoenolpyruvate => Pyruvate. ATP + Pyruvate <=> ADP + Phosphoenolpyruvate (R00200, EC 2.7.1.40). Catalysed by pyruvate kinase: PPE_00286, PPE_01576.

Ornithine biosynthesis, glutamate => ornithine (module M00028, complete in this genome):
Step 1: L-Glutamate => N-Acetyl-L-glutamate. Acetyl-CoA + L-Glutamate <=> CoA + N-Acetyl-L-glutamate (R00259, EC 2.3.1.1). Catalysed by amino-acid N-acetyltransferase: PPE_03218; glutamate N-acetyltransferase / amino-acid N-acetyltransferase: PPE_04382; N-acetylglutamate synthase: PPE_03747.
Step 2: N-Acetyl-L-glutamate => N-Acetyl-L-glutamate 5-phosphate. ATP + N-Acetyl-L-glutamate <=> ADP + N-Acetyl-L-glutamate 5-phosphate (R02649, EC 2.7.2.8). Catalysed by acetylglutamate kinase: PPE_04381.
Step 3: N-Acetyl-L-glutamate 5-phosphate => N-Acetyl-L-glutamate 5-semialdehyde. N-Acetyl-L-glutamate 5-semialdehyde + Orthophosphate + NADP+ <=> N-Acetyl-L-glutamate 5-phosphate + NADPH + H+ (R03443, EC 1.2.1.38). Catalysed by N-acetyl-gamma-glutamyl-phosphate reductase: PPE_04383.
Step 4: N-Acetyl-L-glutamate 5-semialdehyde => N-Acetylornithine. N-Acetylornithine + 2-Oxoglutarate <=> N-Acetyl-L-glutamate 5-semialdehyde + L-Glutamate (R02283, EC 2.6.1.11). Catalysed by acetylornithine/N-succinyldiaminopimelate aminotransferase: argD (PPE_04380).
Step 5: N-Acetylornithine => L-Ornithine. N-Acetylornithine + L-Glutamate <=> L-Ornithine + N-Acetyl-L-glutamate (R02282, EC 2.3.1.35). Catalysed by glutamate N-acetyltransferase / amino-acid N-acetyltransferase: PPE_04382.

Pentose phosphate pathway, non-oxidative phase, fructose-6P => ribose-5P (module M00007, complete in this genome):
Step 1: D-Fructose 6-phosphate + D-Glyceraldehyde 3-phosphate <=> D-Erythrose 4-phosphate + D-Xylulose 5-phosphate (R01067, EC 2.2.1.1). Catalysed by transketolase: PPE_01269.
Step 2: D-Erythrose 4-phosphate + D-Fructose 6-phosphate <=> Sedoheptulose 7-phosphate + D-Glyceraldehyde 3-phosphate. Sedoheptulose 7-phosphate + D-Glyceraldehyde 3-phosphate <=> D-Erythrose 4-phosphate + D-Fructose 6-phosphate (R08575, EC 2.2.1.2). Catalysed by transaldolase: PPE_01804.
Step 3: Sedoheptulose 7-phosphate + D-Glyceraldehyde 3-phosphate <=> D-Ribose 5-phosphate + D-Xylulose 5-phosphate (R01641, EC 2.2.1.1). Catalysed by transketolase: PPE_01269.
Step 4: D-Xylulose 5-phosphate <=> D-Ribulose 5-phosphate. D-Ribulose 5-phosphate <=> D-Xylulose 5-phosphate (R01529, EC 5.1.3.1). Catalysed by ribulose-phosphate 3-epimerase: PPE_02911.
Step 5: D-Ribulose 5-phosphate <=> D-Ribose 5-phosphate. D-Ribose 5-phosphate <=> D-Ribulose 5-phosphate (R01056, EC 5.3.1.6). Catalysed by ribose 5-phosphate isomerase A: PPE_01811.

Formaldehyde assimilation, ribulose monophosphate pathway (module M00345, complete in this genome):
Step 1: D-Ribulose 5-phosphate + Formaldehyde <=> D-arabino-Hex-3-ulose 6-phosphate (R05338, EC 4.1.2.43). Catalysed by 3-hexulose-6-phosphate synthase: PPE_04673.
Step 2: D-arabino-Hex-3-ulose 6-phosphate <=> D-Fructose 6-phosphate (R05339, EC 5.3.1.27). Catalysed by 6-phospho-3-hexuloisomerase: PPE_04674.
Step 3: D-Fructose 6-phosphate <=> D-Fructose 1,6-bisphosphate. ATP + D-Fructose 6-phosphate <=> ADP + D-Fructose 1,6-bisphosphate (R00756, EC 2.7.1.11). Catalysed by 6-phosphofructokinase 1: PPE_01700.
Step 4: D-Fructose 1,6-bisphosphate <=> D-Glyceraldehyde 3-phosphate. D-Fructose 1,6-bisphosphate <=> Glycerone phosphate + D-Glyceraldehyde 3-phosphate (R01068, EC 4.1.2.13). Catalysed by fructose-bisphosphate aldolase, class II: PPE_00137.

Citrate cycle, first carbon oxidation, oxaloacetate => 2-oxoglutarate (module M00010, complete in this genome):
Step 1: Oxaloacetate + Acetyl-CoA => Citrate. Citrate + CoA <=> Acetyl-CoA + H2O + Oxaloacetate (R00351, EC 2.3.3.5). Catalysed by 2-methylcitrate synthase: PPE_01586.
Step 2: Citrate => Isocitrate. Citrate <=> cis-Aconitate + H2O (R01325, EC 4.2.1.3). Catalysed by aconitate hydratase A / 2-methylisocitrate dehydratase: PPE_00714. Then: Isocitrate <=> cis-Aconitate + H2O (R01900, EC 4.2.1.3). Catalysed by aconitate hydratase A / 2-methylisocitrate dehydratase: PPE_00714. Alternatively: Citrate <=> Isocitrate (R01324, EC 4.2.1.3). Catalysed by aconitate hydratase A / 2-methylisocitrate dehydratase: PPE_00714.
Step 3: Isocitrate => 2-Oxoglutarate. Isocitrate + NADP+ <=> Oxalosuccinate + NADPH + H+ (R01899, EC 1.1.1.42). Catalysed by isocitrate dehydrogenase: PPE_01587. Then: Oxalosuccinate <=> 2-Oxoglutarate + CO2 (R00268, EC 1.1.1.42). Catalysed by isocitrate dehydrogenase: PPE_01587. Alternatively: Isocitrate + NADP+ <=> 2-Oxoglutarate + CO2 + NADPH + H+ (R00267, EC 1.1.1.42). Catalysed by isocitrate dehydrogenase: PPE_01587.

Proline biosynthesis, glutamate => proline (module M00015, complete in this genome):
Step 1: L-Glutamate => L-Glutamyl 5-phosphate. ATP + L-Glutamate <=> ADP + L-Glutamyl 5-phosphate (R00239, EC 2.7.2.11). Catalysed by glutamate 5-kinase: PPE_02686.
Step 2: L-Glutamyl 5-phosphate => L-Glutamate 5-semialdehyde. L-Glutamate 5-semialdehyde + Orthophosphate + NADP+ <=> L-Glutamyl 5-phosphate + NADPH + H+ (R03313, EC 1.2.1.41). Catalysed by glutamate-5-semialdehyde dehydrogenase: proA (PPE_02687).
Step 3: L-Glutamate 5-semialdehyde => (S)-1-Pyrroline-5-carboxylate. L-Glutamate 5-semialdehyde <=> (S)-1-Pyrroline-5-carboxylate + H2O (R03314). Non-enzymatic.
Step 4: (S)-1-Pyrroline-5-carboxylate => L-Proline. L-Proline + NADP+ <=> (S)-1-Pyrroline-5-carboxylate + NADPH + H+ (R01251, EC 1.5.1.2). Catalysed by pyrroline-5-carboxylate reductase: PPE_02688.

Arginine biosynthesis, ornithine => arginine (module M00844, complete in this genome):
Step 1: Carbamoyl phosphate + L-Ornithine => L-Citrulline. Carbamoyl phosphate + L-Ornithine <=> Orthophosphate + L-Citrulline (R01398, EC 2.1.3.3). Catalysed by ornithine carbamoyltransferase: PPE_04379.
Step 2: L-Citrulline + L-Aspartate => N-(L-Arginino)succinate. ATP + L-Citrulline + L-Aspartate <=> AMP + Diphosphate + N-(L-Arginino)succinate (R01954, EC 6.3.4.5). Catalysed by argininosuccinate synthase: PPE_04378.
Step 3: N-(L-Arginino)succinate => L-Arginine + Fumarate. N-(L-Arginino)succinate <=> Fumarate + L-Arginine (R01086, EC 4.3.2.1). Catalysed by argininosuccinate lyase: PPE_04377.

Cysteine biosynthesis, serine => cysteine (module M00021, complete in this genome):
Step 1: L-Serine => O-Acetyl-L-serine. L-Serine + Acetyl-CoA <=> O-Acetyl-L-serine + CoA (R00586, EC 2.3.1.30). Catalysed by serine O-acetyltransferase: PPE_04301.
Step 2: O-Acetyl-L-serine + Hydrogen sulfide => L-Cysteine. O-Acetyl-L-serine + Hydrogen sulfide <=> L-Cysteine + Acetate (R00897, EC 2.5.1.47). Catalysed by cysteine synthase: PPE_00064, PPE_00904, PPE_03023.

Lysine biosynthesis, succinyl-DAP pathway, aspartate => lysine (module M00016, partly present):
Step 1: L-Aspartate => 4-Phospho-L-aspartate. Reaction R00480 (PPE_01944, PPE_02857), as in step 1 of module M00525.
Step 2: 4-Phospho-L-aspartate => L-Aspartate 4-semialdehyde. Reaction R02291 (PPE_01943), as in step 2 of module M00525.
Step 3: L-Aspartate 4-semialdehyde => (2S,4S)-4-Hydroxy-2,3,4,5-tetrahydrodipicolinate. Reaction R10147 (PPE_01945, PPE_02370), as in step 3 of module M00525.
Step 4: (2S,4S)-4-Hydroxy-2,3,4,5-tetrahydrodipicolinate => 2,3,4,5-Tetrahydrodipicolinate. Reaction R04198 (PPE_02719), as in step 4 of module M00525. Alternatively: Reaction R04199 (PPE_02719), as in step 4 of module M00525.
Step 5: 2,3,4,5-Tetrahydrodipicolinate => N-Succinyl-2-L-amino-6-oxoheptanedioate. Reaction R04365. No gene is listed for this step.
Step 6: N-Succinyl-2-L-amino-6-oxoheptanedioate => N-Succinyl-LL-2,6-diaminoheptanedioate. N-Succinyl-LL-2,6-diaminoheptanedioate + 2-Oxoglutarate <=> N-Succinyl-2-L-amino-6-oxoheptanedioate + L-Glutamate (R04475, EC 2.6.1.17). Catalysed by acetylornithine/N-succinyldiaminopimelate aminotransferase: argD.
Step 7: N-Succinyl-LL-2,6-diaminoheptanedioate => LL-2,6-Diaminoheptanedioate. N-Succinyl-LL-2,6-diaminoheptanedioate + H2O <=> Succinate + LL-2,6-Diaminoheptanedioate (R02734, EC 3.5.1.18). Catalysed by succinyl-diaminopimelate desuccinylase: PPE_03359.
Step 8: LL-2,6-Diaminoheptanedioate => meso-2,6-Diaminoheptanedioate. Reaction R02735 (PPE_02928), as in step 8 of module M00525.
Step 9: meso-2,6-Diaminoheptanedioate => L-Lysine. Reaction R00451 (PPE_02801, PPE_03772), as in step 9 of module M00525.

Tryptophan biosynthesis, chorismate => tryptophan (module M00023, partly present):
Step 1: Chorismate => Anthranilate. Chorismate + Ammonia <=> Anthranilate + Pyruvate + H2O (R00985, EC 4.1.3.27). Catalysed by anthranilate synthase component I: PPE_02741. Alternatively: Chorismate + L-Glutamine <=> Anthranilate + Pyruvate + L-Glutamate (R00986, EC 4.1.3.27). Catalysed by anthranilate synthase component I: PPE_02741.
Step 2: Anthranilate => N-(5-Phospho-D-ribosyl)anthranilate. N-(5-Phospho-D-ribosyl)anthranilate + Diphosphate <=> Anthranilate + 5-Phospho-alpha-D-ribose 1-diphosphate (R01073, EC 2.4.2.18). Catalysed by anthranilate phosphoribosyltransferase: trpD (PPE_02740), PPE_02981.
Step 3: N-(5-Phospho-D-ribosyl)anthranilate <=> 1-(2-Carboxyphenylamino)-1-deoxy-D-ribulose 5-phosphate (R03509, EC 5.3.1.24). Catalysed by phosphoribosylanthranilate isomerase: PPE_05955.
Step 4: 1-(2-Carboxyphenylamino)-1-deoxy-D-ribulose 5-phosphate => Indoleglycerol phosphate. 1-(2-Carboxyphenylamino)-1-deoxy-D-ribulose 5-phosphate <=> Indoleglycerol phosphate + CO2 + H2O (R03508, EC 4.1.1.48). Catalysed by indole-3-glycerol phosphate synthase: PPE_02739.
Step 5: Indoleglycerol phosphate => L-Tryptophan. L-Serine + Indoleglycerol phosphate <=> L-Tryptophan + D-Glyceraldehyde 3-phosphate + H2O (R02722, EC 4.2.1.20). Catalysed by tryptophan synthase alpha chain: trpA (PPE_02736); tryptophan synthase beta chain: PPE_02737.

Cysteine biosynthesis, methionine => cysteine (module M00609, partly present):
Step 1: L-Methionine => S-Adenosyl-L-methionine. Orthophosphate + Diphosphate + S-Adenosyl-L-methionine <=> ATP + L-Methionine + H2O (R00177, EC 2.5.1.6). Catalysed by S-adenosylmethionine synthetase: PPE_04428.
Step 2: S-Adenosyl-L-methionine => S-Adenosyl-L-homocysteine. Reaction R10404. No gene is listed for this step.
Step 3: S-Adenosyl-L-homocysteine => S-Ribosyl-L-homocysteine. S-Adenosyl-L-homocysteine + H2O <=> S-Ribosyl-L-homocysteine + Adenine (R00194, EC 3.2.2.9). Catalysed by adenosylhomocysteine nucleosidase: PPE_02954, PPE_03405.
Step 4: S-Ribosyl-L-homocysteine => L-Homocysteine. S-Ribosyl-L-homocysteine <=> (S)-4,5-Dihydroxypentane-2,3-dione + L-Homocysteine (R01291, EC 4.4.1.21). Catalysed by S-ribosylhomocysteine lyase: PPE_00547.
Step 5: L-Homocysteine => L-Cystathionine. O-Acetyl-L-serine + L-Homocysteine <=> L-Cystathionine + Acetate (R10305, EC 2.5.1.134). Catalysed by cystathionine beta-synthase (O-acetyl-L-serine): PPE_02106.
Step 6: L-Cystathionine => L-Cysteine. L-Cystathionine + H2O <=> L-Cysteine + Ammonia + 2-Oxobutanoate (R01001, EC 4.4.1.1). Catalysed by cystathionine gamma-lyase / homocysteine desulfhydrase: PPE_02107.

Phenylalanine biosynthesis, chorismate => phenylpyruvate => phenylalanine (module M00024, partly present):
Step 1: Chorismate <=> Prephenate (R01715, EC 5.4.99.5). Catalysed by chorismate mutase: PPE_02742; chorismate mutase: PPE_03653; 3-deoxy-7-phosphoheptulonate synthase / chorismate mutase: PPE_01034.
Step 2: Prephenate => Phenylpyruvate. Prephenate <=> Phenylpyruvate + H2O + CO2 (R01373, EC 4.2.1.51). Catalysed by prephenate dehydratase: PPE_03650.
Step 3: Phenylpyruvate => L-Phenylalanine. L-Phenylalanine + 2-Oxoglutarate <=> Phenylpyruvate + L-Glutamate (R00694, EC 2.6.1.9). Catalysed by histidinol-phosphate aminotransferase: PPE_02735.

Tyrosine biosynthesis, chorismate => HPP => tyrosine (module M00025, partly present):
Step 1: Chorismate => Prephenate. Reaction R01715 (PPE_02742, PPE_03653, PPE_01034), as in step 1 of module M00024.
Step 2: Prephenate => 3-(4-Hydroxyphenyl)pyruvate. Prephenate + NAD+ <=> 3-(4-Hydroxyphenyl)pyruvate + CO2 + NADH + H+ (R01728, EC 1.3.1.12). Catalysed by prephenate dehydrogenase: PPE_02734.
Step 3: 3-(4-Hydroxyphenyl)pyruvate => L-Tyrosine. L-Tyrosine + 2-Oxoglutarate <=> 3-(4-Hydroxyphenyl)pyruvate + L-Glutamate (R00734, EC 2.6.1.9). Catalysed by histidinol-phosphate aminotransferase: PPE_02735.

Isoleucine biosynthesis, pyruvate => 2-oxobutanoate (module M00535, partly present):
Step 1: Pyruvate => (R)-2-Methylmalate. Reaction R07399. No gene is listed for this step.
Step 2: (R)-2-Methylmalate => 2-Methylmaleate. (R)-2-Methylmalate <=> 2-Methylmaleate + H2O (R03896, EC 4.2.1.35). Catalysed by 3-isopropylmalate/(R)-2-methylmalate dehydratase large subunit: PPE_02658; 3-isopropylmalate/(R)-2-methylmalate dehydratase small subunit: PPE_02657.
Step 3: 2-Methylmaleate => D-erythro-3-Methylmalate. 2-Methylmaleate + H2O <=> D-erythro-3-Methylmalate (R03898, EC 4.2.1.35). Catalysed by 3-isopropylmalate/(R)-2-methylmalate dehydratase large subunit: PPE_02658; 3-isopropylmalate/(R)-2-methylmalate dehydratase small subunit: PPE_02657.
Step 4: D-erythro-3-Methylmalate => 2-Oxobutanoate. 2-Oxobutanoate + CO2 + NADH + H+ <=> D-erythro-3-Methylmalate + NAD+ (R00994, EC 1.1.1.85). Catalysed by 3-isopropylmalate dehydrogenase: PPE_01374.

Serine biosynthesis, glycerate-3P => serine (module M00020, partly present):
Step 1: 3-Phospho-D-glycerate <=> 3-Phosphonooxypyruvate. 3-Phospho-D-glycerate + NAD+ <=> 3-Phosphonooxypyruvate + NADH + H+ (R01513, EC 1.1.1.95). Catalysed by D-3-phosphoglycerate dehydrogenase / 2-oxoglutarate reductase: PPE_02781.
Step 2: 3-Phosphonooxypyruvate <=> O-Phospho-L-serine. O-Phospho-L-serine + 2-Oxoglutarate <=> 3-Phosphonooxypyruvate + L-Glutamate (R04173, EC 2.6.1.52). Catalysed by phosphoserine aminotransferase: PPE_01423.
Step 3: O-Phospho-L-serine => L-Serine. Reaction R00582. No gene is listed for this step.

Further reactions:
* L-Threonine => 2-Oxobutanoate. L-Threonine <=> 2-Oxobutanoate + Ammonia (R00996, EC 4.3.1.19). Catalysed by threonine dehydratase: PPE_00793.
* O-Phospho-L-homoserine => L-Threonine. O-Phospho-L-homoserine + H2O <=> L-Threonine + Orthophosphate (R01466, EC 4.2.3.1). Catalysed by threonine synthase: PPE_03431.
* L-Arogenate => L-Phenylalanine. L-Arogenate <=> L-Phenylalanine + H2O + CO2 (R00691, EC 4.2.1.51). Catalysed by prephenate dehydratase: PPE_03650.
* D-Ribose 5-phosphate => 5-Phospho-alpha-D-ribose 1-diphosphate. ATP + D-Ribose 5-phosphate <=> AMP + 5-Phospho-alpha-D-ribose 1-diphosphate (R01049, EC 2.7.6.1). Catalysed by ribose-phosphate pyrophosphokinase: PPE_00037.
* L-Aspartate 4-semialdehyde => L-2,4-Diaminobutanoate. L-Glutamate + L-Aspartate 4-semialdehyde <=> 2-Oxoglutarate + L-2,4-Diaminobutanoate (R06977, EC 2.6.1.76). Catalysed by diaminobutyrate-2-oxoglutarate transaminase: PPE_02294.
* 3-Methyl-2-oxobutanoic acid => alpha-Isopropylmalate. alpha-Isopropylmalate + CoA <=> Acetyl-CoA + 3-Methyl-2-oxobutanoic acid + H2O (R01213, EC 2.3.3.13). Catalysed by 2-isopropylmalate synthase: PPE_01373, PPE_01719, PPE_02450.
* alpha-Isopropylmalate => (2R,3S)-3-Isopropylmalate. (2R,3S)-3-Isopropylmalate <=> alpha-Isopropylmalate (R10170, EC 4.2.1.33). Catalysed by 3-isopropylmalate/(R)-2-methylmalate dehydratase large subunit: PPE_02658; 3-isopropylmalate/(R)-2-methylmalate dehydratase small subunit: PPE_02657.
* (2R,3S)-3-Isopropylmalate => 4-Methyl-2-oxopentanoate. (2R,3S)-3-Isopropylmalate + NAD+ <=> 4-Methyl-2-oxopentanoate + CO2 + NADH + H+ (R10052, EC 1.1.1.85). Catalysed by 3-isopropylmalate dehydrogenase: PPE_01374.
* L-Aspartate => L-Asparagine. ATP + L-Aspartate + L-Glutamine + H2O <=> AMP + Diphosphate + L-Asparagine + L-Glutamate (R00578, EC 6.3.5.4). Catalysed by asparagine synthase (glutamine-hydrolysing): PPE_01163, PPE_03742, PPE_04335.
* L-Glutamate => L-Glutamine. ATP + L-Glutamate + Ammonia <=> ADP + Orthophosphate + L-Glutamine (R00253, EC 6.3.1.2). Catalysed by glutamine synthetase: PPE_01422, PPE_02598.
* L-Glutamine => L-Glutamate. 2 L-Glutamate + NADP+ <=> L-Glutamine + 2-Oxoglutarate + NADPH + H+ (R00114, EC 1.4.1.13). Catalysed by glutamate synthase (NADPH) large chain: PPE_01118; glutamate synthase (NADPH) small chain: PPE_02526.
* L-Threonine <=> Glycine. L-Threonine <=> Glycine + Acetaldehyde (R00751, EC 4.1.2.48). Catalysed by threonine aldolase: PPE_04154.
* Glycine <=> L-Serine. 5,10-Methylenetetrahydrofolate + Glycine + H2O <=> Tetrahydrofolate + L-Serine (R00945, EC 2.1.2.1). Catalysed by glycine hydroxymethyltransferase: glyA (PPE_04468).
* L-Serine => Pyruvate. L-Serine <=> Pyruvate + Ammonia (R00220, EC 4.3.1.17, 4.3.1.19). Catalysed by L-serine dehydratase: PPE_00389, PPE_00390; threonine dehydratase: PPE_00793.
* (S)-1-Pyrroline-5-carboxylate => L-Proline. L-Proline + NAD+ <=> (S)-1-Pyrroline-5-carboxylate + NADH + H+ (R01248, EC 1.5.1.2). Catalysed by pyrroline-5-carboxylate reductase: PPE_02688.
* O-Phospho-L-serine => L-Cysteine. O-Phospho-L-serine + Hydrogen sulfide <=> L-Cysteine + Orthophosphate (R07274, EC 2.5.1.47). Catalysed by cysteine synthase: PPE_00064, PPE_00904, PPE_03023.
* L-Histidinol => L-Histidine. L-Histidinol + 2 NAD+ + H2O <=> L-Histidine + 2 NADH + 2 H+ (R01158, EC 1.1.1.23). Catalysed by histidinol dehydrogenase: PPE_00175.
* L-Leucine <=> 4-Methyl-2-oxopentanoate. L-Leucine + 2-Oxoglutarate <=> 4-Methyl-2-oxopentanoate + L-Glutamate (R01090, EC 2.6.1.42). Catalysed by branched-chain amino acid aminotransferase: PPE_03649.

Modules complete in this genome:
* Valine/isoleucine biosynthesis, pyruvate => valine / 2-oxobutanoate => isoleucine (M00019)
* Cysteine biosynthesis, serine => cysteine (M00021)
* Shikimate pathway, phosphoenolpyruvate + erythrose-4P => chorismate (M00022)
* Histidine biosynthesis, PRPP => histidine (M00026)
* Ornithine biosynthesis, glutamate => ornithine (M00028)
* Formaldehyde assimilation, ribulose monophosphate pathway (M00345)
* Citrate cycle, first carbon oxidation, oxaloacetate => 2-oxoglutarate (M00010)
* Glycolysis, core module involving three-carbon compounds (M00002)
* PRPP biosynthesis, ribose-5P => PRPP (M00005)
* Lysine biosynthesis, acetyl-DAP pathway, aspartate => lysine (M00525)
* Pentose phosphate pathway, non-oxidative phase, fructose-6P => ribose-5P (M00007)
* Proline biosynthesis, glutamate => proline (M00015)
* Methionine biosynthesis, aspartate => homoserine => methionine (M00017)
* Threonine biosynthesis, aspartate => homoserine => threonine (M00018)
* Isoleucine biosynthesis, threonine => 2-oxobutanoate => isoleucine (M00570)
* Pentose phosphate pathway, archaea, fructose-6P => ribose-5P (M00580)
* Leucine biosynthesis, 2-oxoisovalerate => 2-oxoisocaproate (M00432)
* Arginine biosynthesis, ornithine => arginine (M00844)
